bin26_SPAdes_re-assembly_contigs.fa_assembly.RAST.mdl (vicru93/Community-scale-metabolic-modelling-in-AD): Cofactor and Prosthetic Group Biosynthesis
Organism: an organism or community that the file does not name
7 reactions and 4 genes.
The model file names no subsystems; reactions are grouped by the subsystem or pathway that their identifiers have in BiGG, VMH, KEGG or MetaCyc, so a group may be only a fragment of its pathway.

1. 1-Deoxy-D-xylulose kinase, EC 2.7.1.-
   ATP + 1-Deoxy-D-xylulose → ADP + H+ + 1-deoxy-D-xylulose5-phosphate  (cytosol)
   Genes: bin26_SPAdes_re-assembly_contigs.fa_assembly.RAST.CDS.2453 and bin26_SPAdes_re-assembly_contigs.fa_assembly.RAST.CDS.873_mRNA and bin26_SPAdes_re-assembly_contigs.fa_assembly.RAST.CDS.873 and bin26_SPAdes_re-assembly_contigs.fa_assembly.RAST.CDS.2453_mRNA
   Rhea 27991; MetaNetX MNXR97832

2. 2-octaprenyl-6-methoxyphenol hydroxylase (anaerobic)
   2-Octaprenyl-6-methoxyphenol + 3 H2O + 2 ATP + NAD → 2-Octaprenyl-6-methoxy-1,4-benzoquinol + NADH + 2 ADP + 2 Phosphate + 3 H+  (cytosol)
   MetaNetX MNXR138672

3. 2C-methyl-D-erythritol 2,4 cyclodiphosphate dehydratase
   NADH + H+ + 2-C-methyl-D-erythritol2-4-cyclodiphosphate → H2O + NAD + 1-Hydroxy-2-methyl-2-butenyl 4-diphosphate  (cytosol)
   MetaNetX MNXR101448

4. protoporphyrinogen oxidase (anaerobic), EC 1.3.3.4
   ProtoporphyrinogenIX + 3 Fumarate → Protoporphyrin + 3 Succinate  (cytosol)
   MetaNetX MNXR103130

5. S-adenosylmethione:2-demethylmenaquinone methyltransferase
   S-Adenosyl-L-methionine + 2-Demethylmenaquinone 8 → S-Adenosyl-homocysteine + H+ + Menaquinone 8  (cytosol)
   MetaNetX MNXR95823

6. 2-Octaprenyl-3-methyl-6-methoxy-1,4-benzoquinol hydroxylase (anaerobic)
   2-Octaprenyl3-methyl-6-methoxy- 1,4-benzoquinol + 3 H2O + 2 ATP + NAD → NADH + 2 ADP + 2 Phosphate + 3 H+ + 2-Octaprenyl-3-methyl-5-hydroxy-6-methoxy-1,4-benzoquinol  (cytosol)
   MetaNetX MNXR138670

7. 2-Octaprenylphenol hydroxylase (anaerobic)
   2-Octaprenylphenol + 3 H2O + 2 ATP + NAD → 2-Octaprenyl-6-hydroxyphenol + NADH + 2 ADP + 2 Phosphate + 3 H+  (cytosol)
   MetaNetX MNXR102204

Genes: bin26_SPAdes_re-assembly_contigs.fa_assembly.RAST.CDS.2453, bin26_SPAdes_re-assembly_contigs.fa_assembly.RAST.CDS.873_mRNA, bin26_SPAdes_re-assembly_contigs.fa_assembly.RAST.CDS.873, bin26_SPAdes_re-assembly_contigs.fa_assembly.RAST.CDS.2453_mRNA